Cholesterol metabolism in an organism or community that the file does not name
Subsystem of Skeletal Muscle ['T3(81400)'] (ACabbia/tissueModels-distance), a genome-scale metabolic model of an organism or community that the file does not name. It holds 26 reactions and 15 genes.
The model file names no subsystems; reactions are grouped by the subsystem or pathway that their identifiers have in BiGG, VMH, KEGG or MetaCyc, so a group may be only a fragment of its pathway.

1. dimethylallyltranstransferase (DMATTx), EC 2.5.1.1
   prenyl diphosphate(3-) + isopentenyl diphosphate(3-) -> geranyl diphosphate(3-) + diphosphate(3-)  (peroxisome)
   Genes: HGNC:3631

2. geranyltranstransferase (GRTTx), EC 2.5.1.10
   geranyl diphosphate(3-) + isopentenyl diphosphate(3-) -> 2-trans,6-trans-farnesyl diphosphate(3-) + diphosphate(3-)  (peroxisome)
   Genes: HGNC:3631

3. hydroxymethylglutaryl-CoA lyase (HMGLm), EC 4.1.3.4
   (3S)-3-hydroxy-3-methylglutaryl-CoA -> acetoacetate + acetyl-CoA(4-)  (mitochondrion)
   Genes: HGNC:21359 or HGNC:5005

4. hydroxymethylglutaryl-CoA lyase (HMGLx), EC 4.1.3.4
   (3S)-3-hydroxy-3-methylglutaryl-CoA -> acetoacetate + acetyl-CoA(4-)  (peroxisome)
   Genes: HGNC:5005

5. acetyl-CoA C-acetyltransferase, mitochondrial (ACACT1x), EC 2.3.1.9
   2 acetyl-CoA(4-) -> acetoacetyl-CoA(4-) + coenzyme A(4-)  (peroxisome)
   Genes: HGNC:94

6. (S)-3-Hydroxy-3-methylglutaryl-CoA acetoacetyl-CoA-lyase (CoA-acetylating) Synthesis and degradation of ketone bodies / Valine, leucine and isoleucine degradation / Butanoate metabolism EC:2.3.3.10 (r0463)
   coenzyme A(4-) + H+ + (3S)-3-hydroxy-3-methylglutaryl-CoA <-> acetoacetyl-CoA(4-) + acetyl-CoA(4-) + H2O  (peroxisome)
   Genes: HGNC:5007

7. Farnesyl-diphosphate:farnesyl-diphosphate farnesyltransferase Biosynthesis of steroids EC:2.5.1.21 (r0170)
   2 2-trans,6-trans-farnesyl diphosphate(3-) <-> presqualene diphosphate(3-) + diphosphate(3-)  (endoplasmic reticulum)
   Genes: HGNC:3629

8. Presqualene diphosphate:farnesyl-diphosphate farnesyltransferase Biosynthesis of steroids EC:2.5.1.21 (r0575)
   presqualene diphosphate(3-) + H+ + NADPH(4-) <-> NADP(3-) + diphosphate(3-) + squalene  (endoplasmic reticulum)
   Genes: HGNC:3629

9. C-3 sterol dehydrogenase (4-methylzymosterol) (C3STDH1Pr)
   4beta-methylzymosterol-4alpha-carboxylic acid + NADP(3-) -> 3-dehydro-4-methylzymosterol + CO2 + H+ + NADPH(4-)  (endoplasmic reticulum)
   Genes: HGNC:13398

10. C-4 methyl sterol oxidase (C4STMO2Pr)
   3-dehydro-4-methylzymosterol + NADP(3-) + dioxygen -> CO2 + H+ + NADPH(4-) + zymosterol intermediate 2  (endoplasmic reticulum)
   Genes: HGNC:13398

11. C-3 sterol keto reductase (zymosterol) (C3STKR2r)
   H+ + NADPH(4-) + zymosterol intermediate 2 -> NADP(3-) + zymosterol  (endoplasmic reticulum)
   Genes: HGNC:5213

12. lanosterol D24-reductase Biosynthesis of steroids EC:1.3.1.72 (r0783)
   5alpha-cholest-7-en-3beta-ol + NADP(3-) <-> 5alpha-cholesta-7,24-dien-3beta-ol + H+ + NADPH(4-)  (endoplasmic reticulum)
   Genes: HGNC:2859

13. 24-dehydrocholesterol reductase [Precursor] (DHCR242r)
   5alpha-cholesta-7,24-dien-3beta-ol + FADH2(2-) -> FAD + 5alpha-cholest-7-en-3beta-ol  (endoplasmic reticulum)
   Genes: HGNC:2651 or HGNC:2859

14. Lathosterol oxidase (LSTO2r), EC 1.14.21.6
   H+ + 5alpha-cholest-7-en-3beta-ol + NADPH(4-) + dioxygen -> cholesta-5,7-dien-3beta-ol + 2 H2O + NADP(3-)  (endoplasmic reticulum)
   Genes: HGNC:10547 or HGNC:2651

15. 7-dehydrocholesterol reductase (DHCR72r), EC 1.3.1.21
   cholesta-5,7-dien-3beta-ol + H+ + NADPH(4-) -> cholesterol + NADP(3-)  (endoplasmic reticulum)
   Genes: HGNC:2860

16. delta24-sterol reductase Biosynthesis of steroids EC:1.3.1.72 (r1380)
   H+ + NADPH(4-) + zymosterol <-> NADP(3-) + 5alpha-cholest-8-en-3beta-ol  (endoplasmic reticulum)
   Genes: HGNC:2859

17. 3-beta-hydroxysteroid-delta(8),delta(7)-isomerase (EBP2r), EC 5.3.3.5
   5alpha-cholest-8-en-3beta-ol -> 5alpha-cholest-7-en-3beta-ol  (endoplasmic reticulum)
   Genes: HGNC:3133

18. Lathosterol oxidase (LSTO1r)
   5alpha-cholesta-7,24-dien-3beta-ol + H+ + NADPH(4-) + dioxygen -> 7-dehydrodesmosterol + 2 H2O + NADP(3-)  (endoplasmic reticulum)
   Genes: HGNC:10547

19. 7-dehydrocholesterol reductase (DHCR71r), EC 1.3.1.21
   7-dehydrodesmosterol + H+ + NADPH(4-) -> desmosterol + NADP(3-)  (endoplasmic reticulum)
   Genes: HGNC:2860

20. 24-dehydrocholesterol reductase [Precursor] (DHCR243r)
   desmosterol + FADH2(2-) -> cholesterol + FAD  (endoplasmic reticulum)
   Genes: HGNC:2859

21. C-4 sterol methyl oxidase (4,4-dimethylzymosterol) (C4STMO1r)
   14-demethyllanosterol + 3 H+ + 3 NADPH(4-) + 3 dioxygen -> 4beta-methylzymosterol-4alpha-carboxylic acid + 4 H2O + 3 NADP(3-)  (endoplasmic reticulum)
   Genes: HGNC:10545

22. Squalene epoxidase, endoplasmic reticular (NADP) (SQLEr), EC 1.14.13.132, 1.14.14.17, 1.14.99.7
   H+ + NADPH(4-) + dioxygen + squalene -> (S)-2,3-epoxysqualene + H2O + NADP(3-)  (endoplasmic reticulum)
   Genes: HGNC:11279

23. Squalene synthase (SQLSr), EC 2.5.1.21
   2 2-trans,6-trans-farnesyl diphosphate(3-) + H+ + NADPH(4-) -> NADP(3-) + 2 diphosphate(3-) + squalene  (endoplasmic reticulum)
   Genes: HGNC:3629

24. 24-dehydrocholesterol reductase [Precursor] (DHCR241r)
   FADH2(2-) + zymosterol -> FAD + 5alpha-cholest-8-en-3beta-ol  (endoplasmic reticulum)
   Genes: HGNC:2859

25. 3-beta-hydroxysteroid-delta(8),delta(7)-isomerase (EBP1r), EC 5.3.3.5
   zymosterol -> 5alpha-cholesta-7,24-dien-3beta-ol  (endoplasmic reticulum)
   Genes: HGNC:3133

26. C-4 methyl sterol oxidase (C4STMO2r)
   3-dehydro-4-methylzymosterol + NAD(1-) + dioxygen -> CO2 + H+ + NADH(2-) + zymosterol intermediate 2  (endoplasmic reticulum)
   Genes: HGNC:10545 or HGNC:13398

Genes: HGNC:94, HGNC:13398, HGNC:5213, HGNC:10545, HGNC:2859, HGNC:2651, HGNC:2860, HGNC:3631, HGNC:3133, HGNC:21359, HGNC:5005, HGNC:10547, HGNC:11279, HGNC:3629, HGNC:5007